Alternate Carbon Metabolism in an organism or community that the file does not name
Subsystem of SRR9205690.asm1 (Gibbons-Lab/2021_microbiome_course_data), a genome-scale metabolic model of an organism or community that the file does not name. It holds 94 reactions and 75 genes.
The model file names no subsystems; reactions are grouped by the subsystem or pathway that their identifiers have in BiGG, VMH, KEGG or MetaCyc, so a group may be only a fragment of its pathway.

1. S-Propane-1,2-diol facilitated transport (12PPDt)
   (S)-Propane-1,2-diol [extracellular space] <-> (S)-Propane-1,2-diol [cytosol]

2. Lacaldehyde reductase (S-propane-1,2-diol forming) (LCARS), EC 1.1.1.77
   H+ + L-Lactaldehyde + NADH <-> (S)-Propane-1,2-diol + NAD+  (cytosol)
   Genes: k141_66_23

3. Propanediol dehydratase (PPDD), EC 4.2.1.28
   (S)-Propane-1,2-diol -> H2O + Propanal  (cytosol)

4. Aldehyde dehydrogenase (propanal, NADP) (ALDD3y)
   H2O + NADP+ + Propanal -> 2 H+ + NADPH + Propionate (n-C3:0)  (cytosol)
   Genes: k141_17_16

5. Acetate-CoA ligase (ADP-forming) (ACCOAL), EC 6.2.1.13
   ATP + CoA + Propionate (n-C3:0) -> ADP + Phosphate + Propanoyl-CoA  (cytosol)
   Genes: k141_35_173

6. Propanoyl-CoA: succinate CoA-transferase (PPCSCT), EC 2.8.3.1
   Propanoyl-CoA + Succinate -> Propionate (n-C3:0) + Succinyl-CoA  (cytosol)
   Genes: k141_30_32

7. Propionate kinase (PPAKr), EC 2.7.2.15
   ADP + Propanoyl phosphate <-> ATP + Propionate (n-C3:0)  (cytosol)
   Genes: k141_15_61

8. Methylmalonyl-CoA mutase (MMM)
   Succinyl-CoA -> (S)-Methylmalonyl-CoA  (cytosol)
   Genes: k141_17_17

9. Methylmalonyl-CoA decarboxylase (MMCD), EC 4.1.1.41, 4.1.1.9
   H+ + (S)-Methylmalonyl-CoA -> CO2 + Propanoyl-CoA  (cytosol)
   Genes: k141_53_104

10. Phosphate acetyltransferase (PTA2), EC 2.3.1.222, 2.3.1.8
   Phosphate + Propanoyl-CoA -> CoA + Propanoyl phosphate  (cytosol)
   Genes: k141_51_40

11. Methylmalonyl-CoA epimerase (MME), EC 5.1.99.1
   (R)-Methylmalonyl-CoA <-> (S)-Methylmalonyl-CoA  (cytosol)
   Genes: k141_53_105

12. Methylmalonyl-CoA mutase (MMM2), EC 5.4.99.2
   Succinyl-CoA -> (R)-Methylmalonyl-CoA  (cytosol)
   Genes: k141_17_17 or (k141_17_17 and k141_17_18)

13. 3-oxoacid CoA-transferase (Succinyl-CoA: 3-methylbutanoate) (OCOAT2r)
   3-Methylbutanoic acid + Succinyl-CoA <-> Isovaleryl-CoA + Succinate  (cytosol)
   Genes: k141_30_32 or k141_34_4

14. 1,3-propanediol dehydrogenase (13PPDH2)
   3-Hydroxypropanal + H+ + NADPH <-> 1,3-Propanediol + NADP+  (cytosol)
   Genes: k141_17_16

15. Alpha-amylase (AAMYL)
   1,4-alpha-D-glucan -> Maltohexaose  (cytosol)
   Genes: k141_72_177

16. Amylomaltase (maltohexaose) (AMALT4), EC 2.4.1.25
   Maltose + Maltohexaose -> D-Glucose + Maltoheptaose  (cytosol)
   Genes: k141_4_18

17. Maltodextrin glucosidase (maltoheptaose) (MLTG5), EC 3.2.1.20
   H2O + Maltoheptaose -> D-Glucose + Maltohexaose  (cytosol)
   Genes: k141_4_28

18. Maltodextrin glucosidase (maltohexaose) (MLTG4), EC 3.2.1.20
   H2O + Maltohexaose -> D-Glucose + Maltopentaose  (cytosol)
   Genes: k141_4_28

19. Amylomaltase (maltopentaose) (AMALT3), EC 2.4.1.25
   Maltose + Maltopentaose -> D-Glucose + Maltohexaose  (cytosol)
   Genes: k141_4_18

20. Maltodextrin glucosidase (maltopentaose) (MLTG3), EC 3.2.1.20, 3.2.1.74
   H2O + Maltopentaose -> D-Glucose + Maltotetraose  (cytosol)
   Genes: k141_4_28

21. Amylomaltase (maltotetraose) (AMALT2), EC 2.4.1.25
   Maltose + Maltotetraose -> D-Glucose + Maltopentaose  (cytosol)
   Genes: k141_4_18

22. Maltodextrin glucosidase (maltotetraose) (MLTG2)
   H2O + Maltotetraose -> D-Glucose + Maltotriose  (cytosol)
   Genes: k141_4_28

23. Amylomaltase (maltotriose) (AMALT1), EC 2.4.1.25
   Maltose + Maltotriose -> D-Glucose + Maltotetraose  (cytosol)
   Genes: k141_4_18

24. Maltodextrin glucosidase (maltotriose) (MLTG1), EC 3.2.1.20
   H2O + Maltotriose -> D-Glucose + Maltose  (cytosol)
   Genes: k141_43_1 or k141_4_28

25. Maltose trehalose isomerase (MTI), EC 5.4.99.16
   Trehalose <-> Maltose  (cytosol)
   Genes: k141_4_26

26. N-acetylmuramate 6-phosphate hydrolase (ACM6PH), EC 4.2.1.126
   N-acetylmuramate 6-phosphate + H2O -> N-Acetyl-D-glucosamine 6-phosphate + D-Lactate  (cytosol)
   Genes: k141_17_22

27. N-acetylmannosamine 6-phosphate epimerase (AMANAPEr), EC 5.1.3.9
   N-Acetyl-D-mannosamine 6-phosphate <-> N-Acetyl-D-glucosamine 6-phosphate  (cytosol)

28. Alcohol dehydrogenase (methanol) (ALCD1), EC 1.1.1.244
   Methanol + NAD+ <-> Formaldehyde + H+ + NADH  (cytosol)
   Genes: k141_25_23 or k141_66_23

29. Alcohol dehydrogenase (glycerol) (ALCD19), EC 1.1.1.21, 1.1.1.72
   D-Glyceraldehyde + H+ + NADH <-> Glycerol + NAD+  (cytosol)
   Genes: k141_35_87 or k141_66_23

30. Glycerol kinase (GLYK), EC 2.7.1.30
   ATP + Glycerol -> ADP + Glycerol 3-phosphate + H+  (cytosol)
   Genes: k141_68_76

31. Glycerol-3-phosphate dehydrogenase (NADP) (G3PD2), EC 1.1.1.94
   Glycerol 3-phosphate + NADP+ <-> Dihydroxyacetone phosphate + H+ + NADPH  (cytosol)
   Genes: k141_35_220

32. Alkaline phosphatase (ALKP), EC 3.1.3.1, 3.1.3.2
   Dihydroxyacetone phosphate + H2O -> Dihydroxyacetone + Phosphate  (cytosol)
   Genes: k141_20_44 or k141_3_4 or k141_53_20

33. Dihydroxyacetone phosphotransferase (DHAPT), EC 2.7.1.121
   Dihydroxyacetone + Phosphoenolpyruvate -> Dihydroxyacetone phosphate + Pyruvate  (cytosol)
   Genes: k141_48_62 or (k141_48_61 and k141_48_62)

34. Rhamnulose-1-phosphate aldolase (RMPA), EC 4.1.2.19
   L-Rhamnulose 1-phosphate <-> Dihydroxyacetone phosphate + L-Lactaldehyde  (cytosol)
   Genes: k141_66_21 or k141_66_25

35. Tagatose-bisphosphate aldolase (TGBPA), EC 4.1.2.40
   D-Tagatose 1,6-biphosphate <-> Dihydroxyacetone phosphate + Glyceraldehyde 3-phosphate  (cytosol)
   Genes: k141_62_293

36. Alcohol dehydrogenase (butanol) (ALCD4), EC 1.1.1.-
   Butanol + NAD+ <-> Butanal + H+ + NADH  (cytosol)
   Genes: k141_66_23

37. Aldehyde dehydrogenase (butanal, NAD) (ALDD4)
   Butanal + H2O + NAD+ -> Butyrate (n-C4:0) + 2 H+ + NADH  (cytosol)

38. Acetyl-CoA:butyrate-CoA transferase (BUTCT), EC 2.8.3.8
   Acetyl-CoA + Butyrate (n-C4:0) -> Acetate + Butanoyl-CoA  (cytosol)

39. N-acetyl-D-mannosamine kinase (AMANK), EC 2.7.1.60
   N-Acetyl-D-mannosamine + ATP -> N-Acetyl-D-mannosamine 6-phosphate + ADP + H+  (cytosol)
   Genes: k141_62_203

40. L-arabinose isomerase (ARAI), EC 5.3.1.4, 5.3.1.5
   L-Arabinose <-> L-Ribulose  (cytosol)

41. L-ribulokinase (L-ribulose) (RBK_L1), EC 2.7.1.16
   ATP + L-Ribulose -> ADP + H+ + L-Ribulose 5-phosphate  (cytosol)
   Genes: k141_68_148

42. L-ribulose-phosphate 4-epimerase (RBP4E), EC 5.1.3.4
   L-Ribulose 5-phosphate <-> D-Xylulose 5-phosphate  (cytosol)
   Genes: k141_51_17

43. 6-phospho-beta-glucosidase (BGLA1)
   6-Phospho-beta-D-glucosyl-(1,4)-D-glucose + H2O -> D-Glucose 6-phosphate + D-Glucose  (cytosol)

44. Phosphoglucomutase (PGMT), EC 5.4.2.2, 5.4.2.5, 5.4.2.8
   D-Glucose 1-phosphate <-> D-Glucose 6-phosphate  (cytosol)
   Genes: k141_53_20 or k141_53_61 or k141_68_188 or k141_68_22

45. 3,5-cyclic-nucleotide phosphodiesterase (CDGUNPD)
   Cyclic diguanosine monophosphate + H2O -> 5-Phosphoguanylyl(3->5)guanosine + H+  (cytosol)
   Genes: k141_62_194 or k141_62_202 or k141_62_54 or k141_62_67

46. D(-)-tartrate dehydratase (DTARTD), EC 4.2.1.81
   D-tartrate -> H2O + Oxaloacetate  (cytosol)
   Genes: k141_62_294

47. D-fructose 1-phosphate phosphatase (F1PP)
   D-Fructose 1-phosphate + H2O -> D-Fructose + Phosphate  (cytosol)
   Genes: k141_53_20

48. Hexokinase (D-fructose:ATP) (HEX7), EC 2.7.1.1, 2.7.1.4
   ATP + D-Fructose -> ADP + D-Fructose 6-phosphate + H+  (cytosol)
   Genes: k141_35_119 or k141_62_118 or k141_62_203 or k141_62_227

49. D-fructose 6-phosphate phosphatase (F6PP)
   D-Fructose 6-phosphate + H2O -> D-Fructose + Phosphate  (cytosol)
   Genes: k141_53_20

50. Mannitol-1-phosphate 5-dehydrogenase (M1PD), EC 1.1.1.17
   D-Mannitol 1-phosphate + NAD+ <-> D-Fructose 6-phosphate + H+ + NADH  (cytosol)
   Genes: k141_68_15

51. Mannose-6-phosphate isomerase (MAN6PI), EC 5.3.1.8
   D-Mannose 6-phosphate <-> D-Fructose 6-phosphate  (cytosol)
   Genes: k141_25_53 or k141_4_14

52. Sorbitol-6-phosphate dehydrogenase (SBTPD), EC 1.1.1.140
   NAD+ + D-Sorbitol 6-phosphate <-> D-Fructose 6-phosphate + H+ + NADH  (cytosol)

53. Beta-fructofuranosidase (FFSD), EC 3.2.1.26
   H2O + Sucrose 6-phosphate -> D-Fructose + D-Glucose 6-phosphate  (cytosol)

54. Fructose-1-phosphate kinase (FRUK), EC 2.7.1.56
   ATP + D-Fructose 1-phosphate -> ADP + D-Fructose 1,6-bisphosphate + H+  (cytosol)
   Genes: k141_62_227

55. Glucosamine-6-phosphate deaminase (G6PDA), EC 3.5.99.6
   D-Glucosamine 6-phosphate + H2O -> D-Fructose 6-phosphate + Ammonium  (cytosol)
   Genes: k141_25_56 or k141_25_57

56. Aldose-1-epimerase (GALM2pp), EC 5.1.3.3
   Beta D-Galactose -> D-Galactose  (periplasm)
   Genes: k141_34_22

57. A-galactosidase (melibiose) (GALS3), EC 3.2.1.22
   H2O + Melibiose -> D-Galactose + D-Glucose  (cytosol)
   Genes: k141_66_44

58. Galactokinase (GALKr), EC 2.7.1.6
   ATP + D-Galactose <-> ADP + Alpha-D-Galactose 1-phosphate + H+  (cytosol)
   Genes: k141_51_6

59. UDPglucose--hexose-1-phosphate uridylyltransferase (UGLT), EC 2.7.7.12
   Alpha-D-Galactose 1-phosphate + UDPglucose <-> D-Glucose 1-phosphate + UDPgalactose  (cytosol)

60. UDPglucose 4-epimerase (UDPG4E), EC 5.1.3.2
   UDPglucose <-> UDPgalactose  (cytosol)
   Genes: k141_43_70 or k141_62_51 or k141_72_92

61. Galactitol-1-phosphate dehydrogenase (GLTPD), EC 1.1.1.251
   Galactitol 1-phosphate + NAD+ <-> H+ + NADH + D-Tagatose 6-phosphate  (cytosol)

62. Phosphofructokinase (PFK_2), EC 2.7.1.11, 2.7.1.144, 2.7.1.56
   ATP + D-Tagatose 6-phosphate -> ADP + H+ + D-Tagatose 1,6-biphosphate  (cytosol)
   Genes: k141_35_118 or k141_53_144

63. Glycolate oxidase (GLYCTO2)
   Glycolate + Ubiquinone-8 -> Glyoxylate + Ubiquinol-8  (cytosol)

64. Hexokinase (D-mannose:ATP) (HEX4), EC 2.7.1.1, 2.7.1.7
   ATP + D-Mannose -> ADP + H+ + D-Mannose 6-phosphate  (cytosol)

65. Phosphomannomutase (PMANM), EC 5.4.2.8
   D-Mannose 1-phosphate <-> D-Mannose 6-phosphate  (cytosol)
   Genes: k141_68_188 or k141_68_22

66. Hydroxypyruvate isomerase (HPYRI), EC 5.3.1.22
   Hydroxypyruvate <-> 2-Hydroxy-3-oxopropanoate  (cytosol)

67. Tartronate semialdehyde reductase (TRSARr), EC 1.1.1.60
   2-Hydroxy-3-oxopropanoate + H+ + NADH <-> (R)-Glycerate + NAD+  (cytosol)

68. Hydroxypyruvate reductase (NADH) (HPYRRx), EC 1.1.1.26, 1.1.1.29, 1.1.1.81
   H+ + Hydroxypyruvate + NADH -> (R)-Glycerate + NAD+  (cytosol)
   Genes: k141_35_182 or k141_53_55 or k141_62_402 or k141_68_117

69. Hydroxypyruvate reductase (NADPH) (HPYRRy), EC 1.1.1.79, 1.1.1.81
   H+ + Hydroxypyruvate + NADPH -> (R)-Glycerate + NADP+  (cytosol)
   Genes: k141_68_117

70. B-galactosidase (LACZ), EC 3.2.1.108, 3.2.1.23
   H2O + Lactose -> D-Galactose + D-Glucose  (cytosol)
   Genes: k141_45_46 or k141_71_68

71. B-galactosidase (LACZpp), EC 3.2.1.108, 3.2.1.23
   H2O + Lactose -> D-Galactose + D-Glucose  (periplasm)
   Genes: k141_62_255 or k141_71_69

72. Lyxose isomerase (LYXI), EC 5.3.1.-
   L-Lyxose -> L-Xylulose  (cytosol)
   Genes: k141_66_22

73. L-xylulokinase (XYLK2), EC 2.7.1.53
   ATP + L-Xylulose -> ADP + H+ + L-Xylulose 5-phosphate  (cytosol)
   Genes: k141_68_148

74. L-xylulose 5-phosphate 3-epimerase (X5PL3E), EC 5.-.-.-, 5.1.3.22
   L-Xylulose 5-phosphate -> L-Ribulose 5-phosphate  (cytosol)

75. 2-Oxobutanoate formate lyase (OBTFL), EC 2.3.1.54
   2-Oxobutanoate + CoA -> Formate + Propanoyl-CoA  (cytosol)
   Genes: k141_34_17 or k141_34_18 or k141_62_236 or (k141_34_17 and k141_34_18) or (k141_34_18 and k141_62_235) or (k141_62_235 and k141_62_236)

76. Propane-1,2-diol:NADP+ 1-oxidoreductase (PPDOy), EC 1.1.1
   H+ + D-Lactaldehyde + NADPH -> (R)-Propane-1,2-diol + NADP+  (cytosol)
   Genes: k141_43_43 or k141_68_114

77. Phosphopentomutase (PPM), EC 5.4.2.2, 5.4.2.7
   Alpha-D-Ribose 1-phosphate <-> Alpha-D-Ribose 5-phosphate  (cytosol)
   Genes: k141_68_188 or k141_68_22

78. Phosphopentomutase 2 (deoxyribose) (PPM2), EC 5.4.2.7
   2-Deoxy-D-ribose 1-phosphate <-> 2-Deoxy-D-ribose 5-phosphate  (cytosol)

79. Deoxyribose-phosphate aldolase (DRPA), EC 4.1.2.4
   2-Deoxy-D-ribose 5-phosphate -> Acetaldehyde + Glyceraldehyde 3-phosphate  (cytosol)
   Genes: k141_62_137

80. Aldehyde dehydrogenase (acetaldehyde, NADP) (ALDD2y), EC 1.2.1.-, 1.2.1.4, 1.2.1.5
   Acetaldehyde + H2O + NADP+ -> Acetate + 2 H+ + NADPH  (cytosol)
   Genes: k141_17_16

81. L-rhamnose isomerase (RMI), EC 5.3.1.14
   L-Rhamnose <-> L-Rhamnulose  (cytosol)
   Genes: k141_66_22

82. Rhamnulokinase (RMK), EC 2.7.1.5
   ATP + L-Rhamnulose -> ADP + H+ + L-Rhamnulose 1-phosphate  (cytosol)
   Genes: k141_66_21

83. Ribulose-5-Phosphate Phosphatase (RU5PP)
   H2O + D-Ribulose 5-phosphate -> Phosphate + D-Ribulose  (cytosol)
   Genes: k141_53_20

84. Sucrose hydrolyzing enzyme (SUCR), EC 2.4.1.10, 2.4.1.4, 2.4.1.9, 3.2.1.10, 3.2.1.20, 3.2.1.26, 3.2.1.48
   H2O + Sucrose -> D-Fructose + D-Glucose  (cytosol)
   Genes: k141_4_27 or k141_4_28

85. Trehalose-6-phosphate hydrolase (TRE6PH), EC 3.2.1.122, 3.2.1.93
   H2O + Alpha,alpha'-Trehalose 6-phosphate -> D-Glucose 6-phosphate + D-Glucose  (cytosol)
   Genes: k141_4_26 or k141_4_28

86. Trehalose-phosphatase (TRE6PP), EC 3.1.3.12
   H2O + Alpha,alpha'-Trehalose 6-phosphate -> Phosphate + Trehalose  (cytosol)
   Genes: k141_15_61

87. UDPglucose pyrophosphohydrolase (UDPGPpp), EC 3.6.1.45, 3.6.1.8, 3.6.1.9
   H2O + UDPglucose -> D-Glucose 1-phosphate + 2 H+ + UMP  (periplasm)

88. Acyl-CoA dehydrogenase (pentanoyl-CoA) (VCOAD)
   FAD + Pentanoyl-CoA <-> FADH2 + Pent-2-enoyl-CoA  (cytosol)
   Genes: k141_53_154

89. Xylose isomerase (XYLI1), EC 5.3.1.5
   D-Xylose <-> D-Xylulose  (cytosol)

90. Xylulokinase (XYLK), EC 2.7.1.17
   ATP + D-Xylulose -> ADP + H+ + D-Xylulose 5-phosphate  (cytosol)
   Genes: k141_68_148

91. Gluconokinase (GNK), EC 2.7.1.12
   ATP + D-Gluconate -> 6-Phospho-D-gluconate + ADP + H+  (cytosol)
   Genes: k141_68_148

92. Phosphogluconate phosphatase (GNP)
   6-Phospho-D-gluconate + H2O -> D-Gluconate + Phosphate  (cytosol)
   Genes: k141_53_20

93. Phenylacetate-CoA ligase (PACCOAL), EC 6.2.1.30
   ATP + CoA + Phenylacetic acid -> AMP + Phenylacetyl-CoA + Diphosphate  (cytosol)
   Genes: k141_45_36

94. Phenylacetyl-CoA thioesterase (PACOAT)
   H2O + Phenylacetyl-CoA -> CoA + H+ + Phenylacetic acid  (cytosol)